Nicotinate and nicotinamide metabolism in Corynebacterium efficiens YS-314
Subsystem of KBase model GCF_000011305.1, a genome-scale metabolic model of Corynebacterium efficiens YS-314. It holds 10 reactions and 9 genes.
The model file names no subsystems; reactions are grouped by the subsystem or pathway that their identifiers have in BiGG, VMH, KEGG or MetaCyc, so a group may be only a fragment of its pathway.

reaction | equation | compartment | EC | gene rule | PMID
Nicotinamide ribonucleotide phosphohydrolase | H2O + Nicotinamide ribonucleotide -> Phosphate + N-Ribosylnicotinamide | cytosol | 3.1.3.5 | CE_RS12315 and CE_RS01935 | -
Nicotinamide amidohydrolase | H2O + Nicotinamide -> NH3 + Niacin | cytosol | 3.5.1.19, 3.5.1.4 | CE_RS11800 | -
Nicotinate D-ribonucleotide:diphosphate phosphoribosyltransferase | PPi + Nicotinate ribonucleotide <-> PRPP + Niacin | cytosol | 2.4.2.11 | CE_RS11935 | -
Nicotinate-nucleotide:pyrophosphate phosphoribosyltransferase (carboxylating) | H+ + PRPP + Quinolinate -> CO2 + PPi + Nicotinate ribonucleotide | cytosol | 2.4.2.19 | CE_RS05675 | -
Nicotinate D-ribonucleotide phosphohydrolase | H2O + Nicotinate ribonucleotide -> Phosphate + Nicotinate D-ribonucleoside | cytosol | 3.1.3.5 | CE_RS12315 and CE_RS01935 | -
ATP:nicotinamide-nucleotide adenylyltransferase | ATP + Nicotinate ribonucleotide <-> PPi + Deamido-NAD | cytosol | 2.7.7.1, 2.7.7.18 | CE_RS11190 | -
deamido-NAD+:ammonia ligase (AMP-forming) | ATP + NH3 + Deamido-NAD -> NAD + PPi + AMP + 2 H+ | cytosol | 6.3.1.5, 6.3.5.1 | CE_RS12005 | -
ATP:NAD+ 2'-phosphotransferase | ATP + NAD <-> NADP + ADP + H+ | cytosol | 2.7.1.23 | CE_RS07715 | -
L-aspartate:oxygen oxidoreductase | O2 + L-Aspartate -> H2O2 + H+ + Iminoaspartate | cytosol | 1.4.3.16 | - | -
glycerone phosphate:iminosuccinate alkyltransferase (cyclizing) | Glycerone-phosphate + Iminoaspartate -> 2 H2O + Phosphate + Quinolinate | cytosol | 2.5.1.72 | CE_RS05680 | -

Genes: CE_RS05680, CE_RS12315, CE_RS01935, CE_RS05675, CE_RS11800, CE_RS11190, CE_RS11935, CE_RS07715, CE_RS12005